ATP-driven transport in an organism or community that the file does not name
Subsystem of SRR9205791.asm1 (Gibbons-Lab/2021_microbiome_course_data), a genome-scale metabolic model of an organism or community that the file does not name. It holds 10 reactions and 7 genes.
The model file names no subsystems; reactions are grouped by the subsystem or pathway that their identifiers have in BiGG, VMH, KEGG or MetaCyc, so a group may be only a fragment of its pathway.

1. L-arginine transport via ABC system, EC 3.6.3.21
   L-Arginine [extracellular space] + ATP [cytosol] + H2O [cytosol] -> ADP [cytosol] + L-Arginine [cytosol] + H+ [cytosol] + Phosphate [cytosol]
   Genes: k141_117_182 or k141_25_14 or k141_54_114 or k141_59_61

2. L-asparagine transport via ABC system
   L-Asparagine [extracellular space] + ATP [cytosol] + H2O [cytosol] -> ADP [cytosol] + L-Asparagine [cytosol] + H+ [cytosol] + Phosphate [cytosol]
   Genes: k141_117_182 or k141_25_14 or k141_59_61

3. Glycine transport via ABC system
   ATP [cytosol] + Glycine [extracellular space] + H2O [cytosol] -> ADP [cytosol] + Glycine [cytosol] + H+ [cytosol] + Phosphate [cytosol]
   Genes: k141_117_182 or k141_25_14 or k141_59_61

4. L-lysine transport via ABC system, EC 3.6.3.21
   ATP [cytosol] + H2O [cytosol] + L-Lysine [extracellular space] -> ADP [cytosol] + H+ [cytosol] + L-Lysine [cytosol] + Phosphate [cytosol]
   Genes: k141_117_182 or k141_25_14 or k141_59_61

5. NAabc
   ATP [cytosol] + H2O [cytosol] + Sodium [extracellular space] -> ADP [cytosol] + H+ [cytosol] + Sodium [cytosol] + Phosphate [cytosol]
   Genes: k141_41_31 or k141_43_27

6. PHEabc
   ATP [cytosol] + H2O [cytosol] + L-Phenylalanine [extracellular space] -> ADP [cytosol] + H+ [cytosol] + L-Phenylalanine [cytosol] + Phosphate [cytosol]
   Genes: k141_117_182 or k141_25_14 or k141_59_61

7. L-serine transport via ABC system
   ATP [cytosol] + H2O [cytosol] + L-Serine [extracellular space] -> ADP [cytosol] + H+ [cytosol] + Phosphate [cytosol] + L-Serine [cytosol]
   Genes: k141_117_182 or k141_25_14 or k141_59_61

8. L-threonine transport via ABC system
   ATP [cytosol] + H2O [cytosol] + L-Threonine [extracellular space] -> ADP [cytosol] + H+ [cytosol] + Phosphate [cytosol] + L-Threonine [cytosol]
   Genes: k141_117_182 or k141_25_14 or k141_51_6 or k141_59_61

9. TRPabc
   ATP [cytosol] + H2O [cytosol] + L-Tryptophan [extracellular space] -> ADP [cytosol] + H+ [cytosol] + Phosphate [cytosol] + L-Tryptophan [cytosol]
   Genes: k141_117_182 or k141_25_14 or k141_59_61

10. TYRabc
   ATP [cytosol] + H2O [cytosol] + L-Tyrosine [extracellular space] -> ADP [cytosol] + H+ [cytosol] + Phosphate [cytosol] + L-Tyrosine [cytosol]
   Genes: k141_117_182 or k141_25_14 or k141_59_61

Genes: k141_117_182, k141_25_14, k141_54_114, k141_59_61, k141_41_31, k141_43_27, k141_51_6